Gut microbiome atlas model msp_0161: Steroid hormone biosynthesis
Organism: [Eubacterium] sp. CAG:248 (metagenomic species pangenome msp_0161)
14 reactions.
The model file names no subsystems; reactions are grouped by the subsystem or pathway that their identifiers have in BiGG, VMH, KEGG or MetaCyc, so a group may be only a fragment of its pathway.

1. Testosterone:NAD+ oxidoreductase (rxn01336), EC 1.1.1.51, 1.1.1.63, 1.1.1.239
   NADH + H+ + Androstenedione => NAD + Testosterone  (cytosol)

2. Estrone 3-sulfate sulfohydrolase (rxn02798), EC 3.1.6.1
   H2O + Estrone 3-sulfate => Sulfate + H+ + Estrone  (cytosol)

3. Estradiol-17beta:NAD+ 17-oxidoreductase (rxn01692), EC 1.1.1.51, 1.1.1.62
   NADH + H+ + Estrone => NAD + Estradiol  (cytosol)

4. Estradiol-17beta:NADP+ 17-oxidoreductase (rxn01693), EC 1.1.1.51, 1.1.1.62
   NADPH + H+ + Estrone => NADP + Estradiol  (cytosol)

5. rxn03258, EC 2.1.1.6
   S-Adenosyl-L-methionine + 2-Hydroxyestrone => S-Adenosyl-homocysteine + H+ + 2-Methoxyestrone  (cytosol)

6. rxn03260, EC 2.1.1.-
   S-Adenosyl-L-methionine + 2-OH-Estradiol => S-Adenosyl-homocysteine + H+ + 2-Methoxyestradiol-17beta  (cytosol)

7. Cortolone:NAD+ oxidoreductase (rxn03301), EC 1.1.1.53
   NADH + H+ + Urocortisone => NAD + Cortolone  (cytosol)

8. Cortol:NAD+ oxidoreductase (rxn03304), EC 1.1.1.53
   NADH + H+ + Urocortisol => NAD + Cortol  (cytosol)

9. 3alpha,20alpha,21-Trihydroxy-5beta-pregnane-11-one:NAD+ (rxn03313), EC 1.1.1.53
   NADH + H+ + 5beta-Pregnane-3alpha,21-diol-11,20-dione => NAD + 3alpha,20alpha,21-Trihydroxy-5beta-pregnane-11-one  (cytosol)

10. Pregnanediol:NAD+ oxidoreductase (rxn03316), EC 1.1.1.53
   NADH + H+ + 3alpha-Hydroxy-5beta-pregnane-20-one => NAD + Diol  (cytosol)

11. Estriol:NAD+ 17-oxidoreductase (rxn03200), EC 1.1.1.62
   NADH + H+ + 16alpha-Hydroxyestrone => NAD + Estriol  (cytosol)

12. Estriol:NADP+ 17-oxidoreductase (rxn03201), EC 1.1.1.62
   NADP + Estriol <=> NADPH + H+ + 16alpha-Hydroxyestrone  (cytosol)

13. 11beta,17beta-dihydroxy-4-androsten-3-one:NAD+ 17-oxidoreductase (rxn14007), EC 1.1.1.62
   NADH + H+ + 4-Androsten-11beta-ol-3,17-dione => NAD + 11beta-Hydroxytestosterone  (cytosol)

14. 11beta,17beta-dihydroxy-4-androsten-3-one:NADP+ 17-oxidoreductase (rxn14276), EC 1.1.1.62
   NADP + 11beta-Hydroxytestosterone <=> NADPH + H+ + 4-Androsten-11beta-ol-3,17-dione  (cytosol)